RNA polymerase - Sulfitobacter sp. TCYB15
KEGG pathway suly03020
Organism: Sulfitobacter sp. TCYB15 (Prokaryotes > Bacteria > Alphaproteobacteria > Sulfitobacter)
Derived from the reference map by orthology, which does not show that the pathway is active here.
Only part of this genome's gene assignments is listed here.
Class: Genetic Information Processing > Transcription

Genes
rpoB (ABM428_13650): DNA-directed RNA polymerase subunit beta [K03043; EC 2.7.7.6]
rpoC (ABM428_13645): DNA-directed RNA polymerase subunit beta' [K03046; EC 2.7.7.6]
rpoZ (ABM428_13875): DNA-directed RNA polymerase subunit omega [K03060; EC 2.7.7.6]
